# Cardiolipin Biosynthesis CL(a-13:0/14:0/14:0/a-15:0) (SMP0309255)

Organism: Mus musculus
Category: Metabolite Pathway / Metabolic

## Description
Cardiolipin (CL) is an important component of the inner mitochondrial membrane where it constitutes about 20% of the total lipid composition. It is essential for the optimal function of numerous enzymes that are involved in mitochondrial energy metabolism (Wikipedia). Cardiolipin biosynthesis occurs mainly in the mitochondria, but there also exists an alternative synthesis route for CDP-diacylglycerol that takes place in the endoplasmic reticulum. This second route may supplement this pathway. All membrane-localized enzymes are coloured dark green in the image. First, dihydroxyacetone phosphate (or glycerone phosphate) from glycolysis is used by the cytosolic enzyme glycerol-3-phosphate dehydrogenase [NAD(+)] to synthesize sn-glycerol 3-phosphate. Second, the mitochondrial outer membrane enzyme glycerol-3-phosphate acyltransferase esterifies an acyl-group to the sn-1 position of sn-glycerol 3-phosphate to form 1-acyl-sn-glycerol 3-phosphate (lysophosphatidic acid or LPA). Third, the enzyme 1-acyl-sn-glycerol-3-phosphate acyltransferase converts LPA into phosphatidic acid (PA or 1,2-diacyl-sn-glycerol 3-phosphate) by esterifying an acyl-group to the sn-2 position of the glycerol backbone. PA is then transferred to the inner mitochondrial membrane to continue cardiolipin synthesis. Fourth, magnesium-dependent phosphatidate cytidylyltransferase catalyzes the conversion of PA into CDP-diacylglycerol. Fifth, CDP-diacylglycerol--glycerol-3-phosphate 3-phosphatidyltransferase synthesizes phosphatidylglycerophosphate (PGP). Sixth, phosphatidylglycerophosphatase and protein-tyrosine phosphatase dephosphorylates PGP to form phosphatidylglycerol (PG). Last, cardiolipin synthase catalyzes the synthesis of cardiolipin by transferring a phosphatidyl group from a second CDP-diacylglycerol to PG. It requires a divalent metal cation cofactor.

## Reactions among these elements
1. Dihydroxyacetone phosphate + NADH => Glycerol 3-phosphate + NAD; catalysed by Glycerol-3-phosphate dehydrogenase [NAD(+)], cytoplasmic (Gpd1)
2. Anteisotridecanoyl-CoA + Glycerol 3-phosphate => Coenzyme A + LysoPA(a-13:0/0:0); catalysed by Glycerol-3-phosphate acyltransferase

## Proteins
Glycerol-3-phosphate dehydrogenase [NAD(+)], cytoplasmic (Gpd1, P13707); Glycerol-3-phosphate dehydrogenase [NAD(+)], cytoplasmic (Gpd1, Q5DTS5); 1-Acyl-sn-glycerol-3-phosphate acyltransferase epsilon (Agpat5, Q9D1E8); 1-acyl-sn-glycerol-3-phosphate acyltransferase epsilon (Agpat5, Q8CGN6); Phosphatidate cytidylyltransferase 2 (Cds2, Q99L43); Phosphatidate cytidylyltransferase 2 (Cds2, Q6NSU1); CDP-diacylglycerol--glycerol-3-phosphate 3-phosphatidyltransferase, mitochondrial (Pgs1, Q8BHF7); CDP-diacylglycerol--glycerol-3-phosphate 3-phosphatidyltransferase, mitochondrial (Pgs1, Q8R4R7); Phosphatidylglycerophosphatase and protein-tyrosine phosphatase 1 (Ptpmt1, Q66GT5); Phosphatidylglycerophosphatase and protein-tyrosine phosphatase 1 (Ptpmt1, Q9D622); Glycerol-3-phosphate acyltransferase; Cardiolipin synthase

## Genes in the diagram
Gpam, Crls1

## Metabolites
Anteisotridecanoyl-CoA; Coenzyme A; Cytidine monophosphate; Cytidine triphosphate; Dihydroxyacetone phosphate; Glycerol 3-phosphate; Hydrogen Ion; LysoPA(a-13:0/0:0); NAD; NADH; PG(16:0/16:0); Phosphate; Pyrophosphate; Tetradecanoyl-CoA ; Water

## References
PMID 3027100, PMID 3755721, PMID 3015943, PMID 1721057, PMID 16682971, PMID 16141072